Cardiolipin Biosynthesis CL(i-14:0/16:0/a-17:0/20:0) (SMP0687376)

Organism: Rattus norvegicus
Category: Metabolite Pathway / Metabolic
Propagated by homology from SMP0235768

Description:
Cardiolipin (CL) is an important component of the inner mitochondrial membrane where it constitutes about 20% of the total lipid composition. It is essential for the optimal function of numerous enzymes that are involved in mitochondrial energy metabolism (Wikipedia). Cardiolipin biosynthesis occurs mainly in the mitochondria, but there also exists an alternative synthesis route for CDP-diacylglycerol that takes place in the endoplasmic reticulum. This second route may supplement this pathway. All membrane-localized enzymes are coloured dark green in the image. First, dihydroxyacetone phosphate (or glycerone phosphate) from glycolysis is used by the cytosolic enzyme glycerol-3-phosphate dehydrogenase [NAD(+)] to synthesize sn-glycerol 3-phosphate. Second, the mitochondrial outer membrane enzyme glycerol-3-phosphate acyltransferase esterifies an acyl-group to the sn-1 position of sn-glycerol 3-phosphate to form 1-acyl-sn-glycerol 3-phosphate (lysophosphatidic acid or LPA). Third, the enzyme 1-acyl-sn-glycerol-3-phosphate acyltransferase converts LPA into phosphatidic acid (PA or 1,2-diacyl-sn-glycerol 3-phosphate) by esterifying an acyl-group to the sn-2 position of the glycerol backbone. PA is then transferred to the inner mitochondrial membrane to continue cardiolipin synthesis. Fourth, magnesium-dependent phosphatidate cytidylyltransferase catalyzes the conversion of PA into CDP-diacylglycerol. Fifth, CDP-diacylglycerol--glycerol-3-phosphate 3-phosphatidyltransferase synthesizes phosphatidylglycerophosphate (PGP). Sixth, phosphatidylglycerophosphatase and protein-tyrosine phosphatase dephosphorylates PGP to form phosphatidylglycerol (PG). Last, cardiolipin synthase catalyzes the synthesis of cardiolipin by transferring a phosphatidyl group from a second CDP-diacylglycerol to PG. It requires a divalent metal cation cofactor.

References:
PMID 15057822, PMID 22673903, PMID 15489334, PMID 15632090